iY75_1357 (pascalaldo/bigg_models_data): tRNA Charging
Organism: an organism or community that the file does not name
22 reactions and 23 genes.

- L-Alanine + ATP + tRNA(Ala) => AMP + L-Alanyl-tRNA(Ala) + Diphosphate in the cytosol. Alanyl-tRNA synthetase (EC 6.1.1.7), encoded by Y75_p2635.
- L-Arginine + tRNA(Arg) + ATP => AMP + L-Arginyl-tRNA(Arg) + Diphosphate in the cytosol. Arginyl-tRNA synthetase (EC 6.1.1.19), encoded by Y75_p1852.
- tRNA(Asn) + ATP + L-Asparagine => AMP + Diphosphate + L-Asparaginyl-tRNA(Asn) in the cytosol. Asparaginyl-tRNA synthetase (EC 6.1.1.22), encoded by Y75_p0902.
- L-Aspartate + ATP + tRNA(Asp) => L-Aspartyl-tRNA(Asp) + AMP + Diphosphate in the cytosol. Aspartyl-tRNA synthetase (EC 6.1.1.12, 6.1.1.23), encoded by Y75_p1842.
- L-Cysteine + ATP + tRNA(Cys) => AMP + L-Cysteinyl-tRNA(Cys) + Diphosphate in the cytosol. Cysteinyl-tRNA synthetase (EC 6.1.1.15, 6.1.1.16), encoded by Y75_p0512.
- tRNA(Gln) + ATP + L-Glutamine => AMP + L-Glutaminyl-tRNA(Gln) + Diphosphate in the cytosol. Glutaminyl-tRNA synthetase (EC 6.1.1.18), encoded by Y75_p0659.
- ATP + Glycine + tRNA(Gly) => AMP + Glycyl-tRNA(Gly) + Diphosphate in the cytosol. Glycyl-tRNA synthetase (EC 6.1.1.14), encoded by Y75_p3617 and Y75_p3616.
- ATP + tRNA(His) + L-Histidine => AMP + Diphosphate + L-Histidyl-tRNA(His) in the cytosol. Histidyl-tRNA synthetase (EC 6.1.1.21), encoded by Y75_p2467.
- L-Isoleucine + tRNA(Ile) + ATP => AMP + L-Isoleucyl-tRNA(Ile) + Diphosphate in the cytosol. Isoleucyl-tRNA synthetase (EC 6.1.1.5), encoded by Y75_p0026.
- tRNA(Leu) + ATP + L-Leucine => AMP + L-Leucyl-tRNA(Leu) + Diphosphate in the cytosol. Leucyl-tRNA synthetase (EC 6.1.1.4), encoded by Y75_p0632.
- tRNA(Lys) + ATP + L-Lysine => AMP + L-Lysine-tRNA (Lys) + Diphosphate in the cytosol. Lysyl-tRNA synthetase (EC 6.1.1.6), encoded by Y75_p2822.
- L-Methionine + ATP + tRNA(Met) => AMP + Diphosphate + L-Methionyl-tRNA (Met) in the cytosol. Methionyl-tRNA synthetase (EC 6.1.1.10), encoded by Y75_p2076.
- 10-Formyltetrahydrofolate + L-Methionyl-tRNA (Met) => H+ + 5,6,7,8-Tetrahydrofolate + N-Formylmethionyl-tRNA in the cytosol. Methionyl-tRNA formyltransferase (EC 2.1.2.9), encoded by Y75_p3889.
- tRNA(Phe) + ATP + L-Phenylalanine => AMP + L-Phenylalanyl-tRNA(Phe) + Diphosphate in the cytosol. Phenylalanyl-tRNA synthetase (EC 6.1.1.20), encoded by Y75_p1688 and Y75_p1689.
- ATP + L-Proline + tRNA(Pro) => AMP + L-Prolyl-tRNA(Pro) + Diphosphate in the cytosol. Prolyl-tRNA synthetase (EC 6.1.1.15), encoded by Y75_p0191.
- ATP + tRNA(Ser) + L-Serine => AMP + L-Seryl-tRNA(Ser) + Diphosphate in the cytosol. Seryl-tRNA synthetase (EC 6.1.1.11), encoded by Y75_p0865.
- ATP + tRNA(SeCys) + L-Serine => AMP + Diphosphate + L-Seryl-tRNA(Sec) in the cytosol. Seryl-tRNA synthetase (selenocystein) (EC 6.1.1.11), encoded by Y75_p0865.
- L-Seryl-tRNA(Sec) + Selenophosphate => L-Selenocysteinyl-tRNA(Sec) + Phosphate + H+ in the cytosol. selenocysteine synthase (EC 2.9.1.1), encoded by Y75_p3584.
- ATP + L-Threonine + tRNA(Thr) => AMP + Diphosphate + L-Threonyl-tRNA(Thr) in the cytosol. Threonyl-tRNA synthetase (EC 6.1.1.3), encoded by Y75_p1694.
- ATP + L-Tryptophan + tRNA(Trp) => AMP + Diphosphate + L-Tryptophanyl-tRNA(Trp) in the cytosol. Tryptophanyl-tRNA synthetase (EC 6.1.1.2), encoded by Y75_p3792.
- tRNA(Tyr) + ATP + L-Tyrosine => AMP + Diphosphate + L-Tyrosyl-tRNA(Tyr) in the cytosol. tyrosyl-tRNA synthetase (EC 6.1.1.1), encoded by Y75_p1614.
- L-Valine + tRNA(Val) + ATP => AMP + Diphosphate + L-Valyl-tRNA(Val) in the cytosol. Valyl-tRNA synthetase (EC 6.1.1.9), encoded by Y75_p4141.

Genes: Y75_p2635, Y75_p1852, Y75_p0902, Y75_p1842, Y75_p0512, Y75_p3889, Y75_p0659, Y75_p3617, Y75_p3616, Y75_p2467, Y75_p0026, Y75_p0632, Y75_p2822, Y75_p2076, Y75_p1688, Y75_p1689, Y75_p0191, Y75_p3584, Y75_p0865, Y75_p1694, Y75_p3792, Y75_p1614, Y75_p4141